One subsystem of AGORA2 Salmonella enterica subsp enterica serovar Agona str 36 H 00, a genome-scale metabolic model of Salmonella enterica subsp enterica serovar Agona str 36 H 00, version 2.01: 19 reactions and 13 genes.

reaction | equation | compartment | EC | gene rule | PMID
8-amino-7-oxononanoate synthase | L-alanine + H+ + Pimeloyl-CoA <-> 8-Amino-7-oxononanoate + CO2 + CoA | cytosol | 2.3.1.47 | - | -
adenosylmethionine-8-amino-7-oxononanoate transaminase | 8-Amino-7-oxononanoate + S-Adenosyl-L-methionine <-> S-Adenosyl-4-methylthio-2-oxobutanoate + 7,8-Diaminononanoate | cytosol | 2.6.1.62 | 1265617.3.4391.peg | -
dethiobiotin synthase | ATP + CO2 + 7,8-Diaminononanoate -> ADP + Dethiobiotin + 3 H+ + phosphate | cytosol | 6.3.3.3 | 1265617.3.1196.peg or 1265617.3.4387.peg | -
Biotin synthase | S-Adenosyl-L-methionine + Dethiobiotin + Sulfur -> Biotin + 5-Deoxyadenosine + H+ + L-methionine | cytosol | 2.8.1.6 | 1265617.3.4390.peg | -
Biotin-amide amidohydrolase | Biotin amide + H2O <-> Biotin + Ammonium | cytosol | - | WP_000789870.1 or SA36_RS25165 | -
Biotin sulfoxide reductase | d-biotin d-sulfoxide + H+ + NADH -> Biotin + H2O + NAD+ | cytosol | 1.-.-.- | SA36_RS14505 or WP_000148467.1 | -
Biotin sulfoxide reductase | d-biotin d-sulfoxide + H+ + NADPH -> Biotin + H2O + NADP+ | cytosol | 1.-.-.- | SA36_RS14505 or WP_000148467.1 | -
biotin-carboxyl-carrier-protein:carbon-dioxide ligase (ADP-forming) | Holocarboxylase (biotin covalent bound to Lys residue of apoC) + ATP + Bicarbonate -> ADP + Carboxybiotin-carboxyl-carrier protein + H+ + phosphate | cytosol | - | (SA36_RS19675 and unknown gene and SA36_RS19670 and SA36_RS24430) or WP_000815602.1 | -
Biotinidase (Biotin) | Biocytin + H2O -> Biotin + L-lysine | cytosol | 3.5.1.12 | WP_000789870.1 or SA36_RS25165 | -
Malonyl-CoA methyltransferase BioC | S-Adenosyl-L-methionine + Malonyl-CoA -> S-Adenosyl-L-homocysteine + Malonyl-CoA methyl ester | cytosol | 2.1.1.197 | - | -
Malonyl-CoA condensation catalyzed by FabH | H+ + Malonyl-[acyl-carrier protein] + Malonyl-CoA methyl ester -> 3-ketoglutaryl-ACP methyl ester + CO2 + CoA | cytosol | - | - | -
3-ketoacyl-ACP-reductase (FabG) | 3-ketoglutaryl-ACP methyl ester + H+ + NADPH -> 3-hydroxyglutaryl-ACP methyl ester + NADP+ | cytosol | - | - | -
3-hydroxyacyl-ACP-dehydratase (FabZ) | 3-hydroxyglutaryl-ACP methyl ester -> Enoylglutaryl-ACP methyl ester + H2O | cytosol | - | - | -
Enoyl-ACP-reductase (FabI) | Enoylglutaryl-ACP methyl ester + H+ + NADPH -> Glutaryl-ACP methyl ester + NADP+ | cytosol | - | - | -
Glutaryl-ACP condensation catalyzed by FabB or FabF | Glutaryl-ACP methyl ester + H+ + Malonyl-[acyl-carrier protein] -> 3-ketopimeloyl-ACP methyl ester + acyl carrier protein + CO2 | cytosol | - | - | -
3-ketoacyl-ACP-reductase (FabG) | 3-ketopimeloyl-ACP methyl ester + H+ + NADPH -> 3-hydroxypimeloyl-ACP methyl ester + NADP+ | cytosol | - | - | -
3-hydroxyacyl-ACP-dehydratase (FabZ) | 3-hydroxypimeloyl-ACP methyl ester -> Enoylpimeloyl-ACP methyl ester + H2O | cytosol | - | - | -
Enoyl-ACP-reductase (FabI) | Enoylpimeloyl-ACP methyl ester + H+ + NADPH -> NADP+ + Pimeloyl-ACP methyl ester | cytosol | - | - | -
Cleavage of ester from pimeloyl-ACP methyl ester (BioH) | H2O + Pimeloyl-ACP methyl ester -> H+ + methanol + Pimeloyl-ACP | cytosol | 3.1.1.85 | 1265617.3.1824_4.peg | -

Subsystem: Biotin metabolism